One subsystem of filtered-Reactions.tbl (DriesClose/Validation-PaRMMoSaHN), a genome-scale metabolic model of an organism or community that the file does not name: 28 reactions and 7 genes.

1. Butyryl-[acyl-carrier protein]:malonyl-CoA C-acyltransferase(decarboxylating, oxoacyl- and enoyl-reducing), EC 1.3.1.9
   H+ + NADH + But-2-enoyl-[acyl-carrier protein] -> NAD + Butyryl-ACP  (cytosol)
   Genes: KDHFCO_02875 or KDHFCO_09475

2. butyryl-[acyl-carrier protein]:malonyl-[acyl-carrier-protein] C-acyltransferase (decarboxylating), EC 2.3.1.180
   H+ + Butyryl-ACP + Malonyl-acyl-carrierprotein- -> CO2 + 3-Oxohexanoyl-[acp] + ACP  (cytosol)
   Genes: KDHFCO_09245 or KDHFCO_09265 or KDHFCO_09475

3. (3R)-3-Hydroxyhexanoyl-[acyl-carrier-protein]:NADP+ oxidoreductase, EC 2.3.1.86
   NADP + D-3-Hydroxyhexanoyl-[acp] <-> H+ + NADPH + 3-Oxohexanoyl-[acp]  (cytosol)
   Genes: KDHFCO_09475

4. acetyl-CoA:[acyl-carrier-protein] S-acetyltransferase, EC 2.3.1.180
   Acetyl-CoA + ACP <-> CoA + Acetyl-ACP  (cytosol)
   Genes: KDHFCO_09265 or KDHFCO_09475

5. Acyl-[acyl-carrier-protein]:malonyl-[acyl-carrier-protein] C-acyltransferase (decarboxylating), EC 2.3.1.180
   H+ + Malonyl-acyl-carrierprotein- + Acetyl-ACP -> CO2 + Acetoacetyl-ACP + ACP  (cytosol)
   Genes: KDHFCO_09245 or KDHFCO_09265 or KDHFCO_09475

6. (3R)-3-Hydroxybutanoyl-[acyl-carrier protein]:NADP+ oxidoreductase, EC 2.3.1.86
   NADP + (R)-3-Hydroxybutanoyl-[acyl-carrier protein] <-> H+ + NADPH + Acetoacetyl-ACP  (cytosol)
   Genes: KDHFCO_09475

7. Malonyl-CoA:[acyl-carrier-protein] S-malonyltransferase, EC 2.3.1.39
   Malonyl-CoA + ACP -> CoA + Malonyl-acyl-carrierprotein-  (cytosol)
   Genes: KDHFCO_09255 or KDHFCO_09475

8. Octanoyl-[acyl-carrier protein]:malonyl-[acyl-carrier-protein] C-acyltransferase (decarboxylating), EC 2.3.1.180
   H+ + Octanoyl-ACP + Malonyl-acyl-carrierprotein- -> CO2 + 3-oxodecanoyl-acp + ACP  (cytosol)
   Genes: KDHFCO_09245 or KDHFCO_09265 or KDHFCO_09475

9. (3R)-3-Hydroxydecanoyl-[acyl-carrier-protein]:NADP+ oxidoreductase, EC 2.3.1.86
   H+ + NADPH + 3-oxodecanoyl-acp -> NADP + (R)-3-Hydroxydecanoyl-[acyl-carrier protein]  (cytosol)
   Genes: KDHFCO_09475

10. (3R)-3-Hydroxybutanoyl-[acyl-carrier-protein] hydro-lyase, EC 4.2.1.59, 4.2.1.58, 4.2.1.60, 4.2.1.61
   (R)-3-Hydroxydecanoyl-[acyl-carrier protein] <-> H2O + (2E)-Decenoyl-[acp]  (cytosol)
   Genes: KDHFCO_02870 or KDHFCO_09235 or KDHFCO_09475

11. Decanoyl-[acyl-carrier protein]:malonyl-CoA C-acyltransferase(decarboxylating, oxoacyl- and enoyl-reducing), EC 1.3.1.9
   H+ + NADH + (2E)-Decenoyl-[acp] -> NAD + Decanoyl-ACP  (cytosol)
   Genes: KDHFCO_02875 or KDHFCO_09475

12. Decanoyl-[acyl-carrier protein]:malonyl-[acyl-carrier-protein] C-acyltransferase (decarboxylating), EC 2.3.1.180
   H+ + Decanoyl-ACP + Malonyl-acyl-carrierprotein- -> CO2 + 3-oxododecanoyl-acp + ACP  (cytosol)
   Genes: KDHFCO_09245 or KDHFCO_09265 or KDHFCO_09475

13. (3R)-3-Hydroxydodecanoyl-[acyl-carrier-protein]:NADP+ oxidoreductase, EC 2.3.1.86
   NADP + D-3-Hydroxydodecanoyl-[acp] <-> H+ + NADPH + 3-oxododecanoyl-acp  (cytosol)
   Genes: KDHFCO_09475

14. Tetradecanoyl-[acyl-carrier protein]:malonyl-[acyl-carrier-protein] C-acyltransferase (decarboxylating), EC 2.3.1.180
   H+ + Myristoyl-ACP + Malonyl-acyl-carrierprotein- -> CO2 + 3-oxohexadecanoyl-acp + ACP  (cytosol)
   Genes: KDHFCO_09245 or KDHFCO_09265 or KDHFCO_09475

15. (3R)-3-Hydroxypalmitoyl-[acyl-carrier-protein]:NADP+ oxidoreductase, EC 2.3.1.86
   NADP + R-3-hydroxypalmitoyl-acyl-carrierprotein- <-> H+ + NADPH + 3-oxohexadecanoyl-acp  (cytosol)
   Genes: KDHFCO_09475

16. dodecanoyl-[acyl-carrier-protein]:malonyl-[acyl-carrier-protein] C-acyltransferase (decarboxylating), EC 2.3.1.180
   H+ + Dodecanoyl-ACP + Malonyl-acyl-carrierprotein- -> CO2 + 3-oxotetradecanoyl-acp + ACP  (cytosol)
   Genes: KDHFCO_09245 or KDHFCO_09265 or KDHFCO_09475

17. (3R)-3-Hydroxytetradecanoyl-[acyl-carrier-protein]:NADP+ oxidoreductase, EC 2.3.1.86
   NADP + HMA <-> H+ + NADPH + 3-oxotetradecanoyl-acp  (cytosol)
   Genes: KDHFCO_09475

18. hexanoyl-[acyl-carrier protein]:malonyl-[acyl-carrier-protein] C-acyltransferase (decarboxylating), EC 2.3.1.180
   H+ + Hexanoyl-ACP + Malonyl-acyl-carrierprotein- -> CO2 + 3-oxooctanoyl-acp + ACP  (cytosol)
   Genes: KDHFCO_09245 or KDHFCO_09265 or KDHFCO_09475

19. (3R)-3-Hydroxyoctanoyl-[acyl-carrier-protein]:NADP+ oxidoreductase, EC 2.3.1.86
   NADP + (R)-3-Hydroxyoctanoyl-[acyl-carrier protein] <-> H+ + NADPH + 3-oxooctanoyl-acp  (cytosol)
   Genes: KDHFCO_09475

20. Dodecanoyl-[acyl-carrier protein]:malonyl-CoA C-acyltransferase(decarboxylating, oxoacyl- and enoyl-reducing), EC 1.3.1.9
   H+ + NADH + (2E)-Dodecenoyl-[acp] -> NAD + Dodecanoyl-ACP  (cytosol)
   Genes: KDHFCO_02875 or KDHFCO_09475

21. (3R)-3-Hydroxybutanoyl-[acyl-carrier-protein] hydro-lyase, EC 4.2.1.59, 4.2.1.58, 4.2.1.60, 4.2.1.61
   D-3-Hydroxyhexanoyl-[acp] <-> H2O + (2E)-Hexenoyl-[acp]  (cytosol)
   Genes: KDHFCO_02870 or KDHFCO_09235 or KDHFCO_09475

22. Hexanoyl-[acyl-carrier protein]:malonyl-CoA C-acyltransferase(decarboxylating, oxoacyl- and enoyl-reducing), EC 1.3.1.9
   H+ + NADH + (2E)-Hexenoyl-[acp] -> NAD + Hexanoyl-ACP  (cytosol)
   Genes: KDHFCO_02875 or KDHFCO_09475

23. (3R)-3-Hydroxypalmitoyl-[acyl-carrier-protein] hydro-lyase, EC 4.2.1.59, 4.2.1.58, 4.2.1.60, 4.2.1.61
   R-3-hydroxypalmitoyl-acyl-carrierprotein- <-> H2O + (2E)-Hexadecenoyl-[acp]  (cytosol)
   Genes: KDHFCO_02870 or KDHFCO_09235 or KDHFCO_09475

24. Hexadecanoyl-[acyl-carrier protein]:malonyl-CoA C-acyltransferase(decarboxylating, oxoacyl- and enoyl-reducing), EC 1.3.1.9
   H+ + NADH + (2E)-Hexadecenoyl-[acp] -> NAD + hexadecanoyl-acp  (cytosol)
   Genes: KDHFCO_02875 or KDHFCO_09475

25. (3R)-3-Hydroxybutanoyl-[acyl-carrier-protein] hydro-lyase, EC 4.2.1.59, 4.2.1.58, 4.2.1.60, 4.2.1.61
   (R)-3-Hydroxyoctanoyl-[acyl-carrier protein] -> H2O + (2E)-Octenoyl-[acp]  (cytosol)
   Genes: KDHFCO_02870 or KDHFCO_09235 or KDHFCO_09475

26. Octanoyl-[acyl-carrier protein]:malonyl-CoA C-acyltransferase(decarboxylating, oxoacyl- and enoyl-reducing), EC 1.3.1.9
   H+ + NADH + (2E)-Octenoyl-[acp] -> NAD + Octanoyl-ACP  (cytosol)
   Genes: KDHFCO_02875 or KDHFCO_09475

27. (3R)-3-Hydroxypalmitoyl-[acyl-carrier-protein] hydro-lyase, EC 4.2.1.59, 4.2.1.58, 4.2.1.60, 4.2.1.61
   HMA <-> H2O + (2E)-Tetradecenoyl-[acp]  (cytosol)
   Genes: KDHFCO_02870 or KDHFCO_09235 or KDHFCO_09475

28. Tetradecanoyl-[acyl-carrier protein]:malonyl-CoA C-acyltransferase(decarboxylating, oxoacyl- and enoyl-reducing), EC 1.3.1.9
   H+ + NADH + (2E)-Tetradecenoyl-[acp] -> NAD + Myristoyl-ACP  (cytosol)
   Genes: KDHFCO_02875 or KDHFCO_09475

Genes: KDHFCO_02875, KDHFCO_09475, KDHFCO_02870, KDHFCO_09235, KDHFCO_09245, KDHFCO_09265, KDHFCO_09255

Subsystem: stearate biosynthesis III (fungi)